# Degradation of aromatic compounds - Rhincodon typus (whale shark)
KEGG pathway rtp01220
Organism: Rhincodon typus (whale shark) (Eukaryotes > Animals > other Vertebrates > Cartilaginous fishes)
The steps and any description are KEGG's general ones. This genome's genes are matched to them by orthology.
Class: Pathway map

[Reactions]
* epsilon-Caprolactone => 6-Hydroxyhexanoic acid. epsilon-Caprolactone + H2O <=> 6-Hydroxyhexanoic acid (R03751, EC 3.1.1.17). Catalysed by gluconolactonase: 109917423, 109917430.
* 6-Hydroxyhexanoic acid => Adipate semialdehyde. 6-Hydroxyhexanoic acid + NADP+ <=> Adipate semialdehyde + NADPH + H+ (R05231, EC 1.1.1.2). Catalysed by alcohol dehydrogenase (NADP+): akr1a1b (109916604), 109927014.
* 1-Hydroxymethylnaphthalene => 1-Naphthaldehyde. 1-Hydroxymethylnaphthalene + NAD+ <=> 1-Naphthaldehyde + NADH + H+ (R06917, EC 1.1.1.1). Catalysed by S-(hydroxymethyl)glutathione dehydrogenase / alcohol dehydrogenase: 109921237.
* (2-Naphthyl)methanol => 2-Naphthaldehyde. (2-Naphthyl)methanol + NAD+ <=> 2-Naphthaldehyde + NADH + H+ (R06927, EC 1.1.1.1). Catalysed by S-(hydroxymethyl)glutathione dehydrogenase / alcohol dehydrogenase: 109921237.
